Pathway: Metabolic pathways - Escherichia coli O7:K1 IAI39 (ExPEC) (part 3 of 10)
KEGG pathway ect01100
Organism: Escherichia coli O7:K1 IAI39 (ExPEC) (Prokaryotes > Bacteria > Enterobacteria > Escherichia)
Genes are placed on KEGG's reference pathway by orthology. The organism may not use every step.

[Menaquinone biosynthesis, chorismate (+ polyprenyl-PP) => menaquinol (module M00116, complete in this genome)]
8) 1,4-Dihydroxy-2-naphthoate + all-trans-Polyprenyl diphosphate <=> Demethylmenaquinol. all-trans-Polyprenyl diphosphate + 1,4-Dihydroxy-2-naphthoate <=> Demethylmenaquinol + Diphosphate + CO2 (R10757, EC 2.5.1.74). Catalysed by 1,4-dihydroxy-2-naphthoate polyprenyltransferase: menA (ECIAI39_3064).
9) Demethylmenaquinol <=> Menaquinol. Demethylmenaquinol + S-Adenosyl-L-methionine <=> Menaquinol + S-Adenosyl-L-homocysteine (R09736, EC 2.1.1.163). Catalysed by demethylmenaquinone methyltransferase / 2-methoxy-6-polyprenyl-1,4-benzoquinol methylase: ubiE (ECIAI39_3162).

[Ubiquinone biosynthesis, prokaryotes, chorismate (+ polyprenyl-PP) => ubiquinol (module M00117, complete in this genome)]
1) Chorismate <=> 4-Hydroxybenzoate. 4-Hydroxybenzoate + Pyruvate <=> Chorismate (R01302, EC 4.1.3.40). Catalysed by chorismate lyase: ubiC (ECIAI39_4460).
2) 4-Hydroxybenzoate + all-trans-Polyprenyl diphosphate <=> 4-Hydroxy-3-polyprenylbenzoate. all-trans-Polyprenyl diphosphate + 4-Hydroxybenzoate <=> 4-Hydroxy-3-polyprenylbenzoate + Diphosphate (R05000, EC 2.5.1.39). Catalysed by 4-hydroxybenzoate polyprenyltransferase: ubiA (ECIAI39_4461).
3) 4-Hydroxy-3-polyprenylbenzoate <=> 2-Polyprenylphenol. 2-Polyprenylphenol + CO2 <=> 4-Hydroxy-3-polyprenylbenzoate (R04985, EC 4.1.1.98). Catalysed by 4-hydroxy-3-polyprenylbenzoate decarboxylase: ubiD (ECIAI39_3154); flavin prenyltransferase: ubiX (ECIAI39_2460), ECIAI39_2927.
4) 2-Polyprenylphenol <=> 2-Polyprenyl-6-hydroxyphenol. 2-Polyprenylphenol + NADPH + H+ + Oxygen <=> 2-Polyprenyl-6-hydroxyphenol + NADP+ + H2O (R08768, EC 1.14.13.240). Catalysed by 2-polyprenylphenol 6-hydroxylase: visC (ECIAI39_3322).
5) 2-Polyprenyl-6-hydroxyphenol <=> 2-Polyprenyl-6-methoxyphenol. 2-Polyprenyl-6-hydroxyphenol + S-Adenosyl-L-methionine <=> 2-Polyprenyl-6-methoxyphenol + S-Adenosyl-L-homocysteine (R08769, EC 2.1.1.222). Catalysed by 2-polyprenyl-6-hydroxyphenyl methylase / 3-demethylubiquinone-9 3-methyltransferase: ubiG (ECIAI39_2373).
6) 2-Polyprenyl-6-methoxyphenol <=> 2-Methoxy-6-all-trans-polyprenyl-1,4-benzoquinol. 2-Polyprenyl-6-methoxyphenol + Oxygen <=> 2-Methoxy-6-all-trans-polyprenyl-1,4-benzoquinol + H2O (R12658, EC 1.14.13.-). Catalysed by 2-octaprenyl-6-methoxyphenol hydroxylase: ubiH (ECIAI39_3323).
7) 2-Methoxy-6-all-trans-polyprenyl-1,4-benzoquinol <=> 5-Methoxy-2-methyl-3-(all-trans-polyprenyl)benzene-1,4-diol. S-Adenosyl-L-methionine + 2-Methoxy-6-all-trans-polyprenyl-1,4-benzoquinol <=> S-Adenosyl-L-homocysteine + 5-Methoxy-2-methyl-3-(all-trans-polyprenyl)benzene-1,4-diol (R09737, EC 2.1.1.201). Catalysed by demethylmenaquinone methyltransferase / 2-methoxy-6-polyprenyl-1,4-benzoquinol methylase: ubiE.
8) 5-Methoxy-2-methyl-3-(all-trans-polyprenyl)benzene-1,4-diol <=> 3-Demethylubiquinol. 5-Methoxy-2-methyl-3-(all-trans-polyprenyl)benzene-1,4-diol + Reduced acceptor + Oxygen <=> 3-Demethylubiquinol + Acceptor + H2O (R12067, EC 1.14.99.60). Catalysed by 3-demethoxyubiquinol 3-hydroxylase: ubiF (ECIAI39_0629).
9) 3-Demethylubiquinol <=> Ubiquinol. S-Adenosyl-L-methionine + 3-Demethylubiquinol <=> S-Adenosyl-L-homocysteine + Ubiquinol (R12657, EC 2.1.1.64). Catalysed by 2-polyprenyl-6-hydroxyphenyl methylase / 3-demethylubiquinone-9 3-methyltransferase: ubiG.

[C5 isoprenoid biosynthesis, non-mevalonate pathway (module M00096, complete in this genome)]
1) D-Glyceraldehyde 3-phosphate + Pyruvate <=> 1-Deoxy-D-xylulose 5-phosphate. Pyruvate + D-Glyceraldehyde 3-phosphate <=> 1-Deoxy-D-xylulose 5-phosphate + CO2 (R05636, EC 2.2.1.7). Catalysed by 1-deoxy-D-xylulose-5-phosphate synthase: dxs (ECIAI39_0256).
2) 1-Deoxy-D-xylulose 5-phosphate <=> 2-C-Methyl-D-erythritol 4-phosphate. 2-C-Methyl-D-erythritol 4-phosphate + NADP+ <=> 1-Deoxy-D-xylulose 5-phosphate + NADPH + H+ (R05688, EC 1.1.1.267). Catalysed by 1-deoxy-D-xylulose-5-phosphate reductoisomerase: dxr (ECIAI39_0176).
3) 2-C-Methyl-D-erythritol 4-phosphate <=> 4-(Cytidine 5'-diphospho)-2-C-methyl-D-erythritol. 2-C-Methyl-D-erythritol 4-phosphate + CTP <=> 4-(Cytidine 5'-diphospho)-2-C-methyl-D-erythritol + Diphosphate (R05633, EC 2.7.7.60). Catalysed by 2-C-methyl-D-erythritol 4-phosphate cytidylyltransferase: ispD (ECIAI39_2936).
4) 4-(Cytidine 5'-diphospho)-2-C-methyl-D-erythritol <=> 2-Phospho-4-(cytidine 5'-diphospho)-2-C-methyl-D-erythritol. 4-(Cytidine 5'-diphospho)-2-C-methyl-D-erythritol + ATP <=> 2-Phospho-4-(cytidine 5'-diphospho)-2-C-methyl-D-erythritol + ADP (R05634, EC 2.7.1.148). Catalysed by 4-diphosphocytidyl-2-C-methyl-D-erythritol kinase: ispE (ECIAI39_1544).
5) 2-Phospho-4-(cytidine 5'-diphospho)-2-C-methyl-D-erythritol <=> 2-C-Methyl-D-erythritol 2,4-cyclodiphosphate. 2-Phospho-4-(cytidine 5'-diphospho)-2-C-methyl-D-erythritol <=> 2-C-Methyl-D-erythritol 2,4-cyclodiphosphate + CMP (R05637, EC 4.6.1.12). Catalysed by 2-C-methyl-D-erythritol 2,4-cyclodiphosphate synthase: ispF (ECIAI39_2935).
6) 2-C-Methyl-D-erythritol 2,4-cyclodiphosphate <=> 1-Hydroxy-2-methyl-2-butenyl 4-diphosphate. 2-C-Methyl-D-erythritol 2,4-cyclodiphosphate + 2 Reduced ferredoxin <=> 1-Hydroxy-2-methyl-2-butenyl 4-diphosphate + H2O + 2 Oxidized ferredoxin (R08689, EC 1.17.7.1). Catalysed by (E)-4-hydroxy-3-methylbut-2-enyl-diphosphate synthase: ispG (ECIAI39_2716). Alternatively: 1-Hydroxy-2-methyl-2-butenyl 4-diphosphate + H2O + Oxidized flavodoxin <=> 2-C-Methyl-D-erythritol 2,4-cyclodiphosphate + Reduced flavodoxin (R10859, EC 1.17.7.3). Catalysed by (E)-4-hydroxy-3-methylbut-2-enyl-diphosphate synthase: ispG.
7) 1-Hydroxy-2-methyl-2-butenyl 4-diphosphate <=> Isopentenyl diphosphate. 1-Hydroxy-2-methyl-2-butenyl 4-diphosphate + 2 Reduced ferredoxin + 2 H+ <=> Isopentenyl diphosphate + 2 Oxidized ferredoxin + H2O (R05884, EC 1.17.7.4). Catalysed by 4-hydroxy-3-methylbut-2-en-1-yl diphosphate reductase: ispH (ECIAI39_0030).
8) Isopentenyl diphosphate <=> Dimethylallyl diphosphate (R01123, EC 5.3.3.2). Catalysed by isopentenyl-diphosphate Delta-isomerase: idi (ECIAI39_3305).

[Thiamine biosynthesis, prokaryotes, AIR (+ DXP/tyrosine) => TMP/TPP (module M00127, complete in this genome)]
1) Sulfur-carrier protein <=> Adenylyl-[sulfur-carrier protein]. Sulfur-carrier protein + ATP <=> Adenylyl-[sulfur-carrier protein] + Diphosphate (R07459, EC 2.7.7.73). Catalysed by sulfur carrier protein ThiS adenylyltransferase: thiF (ECIAI39_4382).
2) Adenylyl-[sulfur-carrier protein] <=> Thiocarboxy-[sulfur-carrier protein]. [Enzyme]-S-sulfanylcysteine + Adenylyl-[sulfur-carrier protein] + Reduced acceptor <=> AMP + Thiocarboxy-[sulfur-carrier protein] + [Enzyme]-cysteine + Acceptor (R07461, EC 2.8.1.4). Catalysed by tRNA uracil 4-sulfurtransferase: thiI (ECIAI39_0253).
3) New starting compound: L-Tyrosine <=> Iminoglycine. L-Tyrosine + S-Adenosyl-L-methionine + Reduced acceptor <=> Iminoglycine + 4-Cresol + 5'-Deoxyadenosine + L-Methionine + Acceptor (R10246, EC 4.1.99.19). Catalysed by 2-iminoacetate synthase: thiH (ECIAI39_4379).
4) 1-Deoxy-D-xylulose 5-phosphate + Iminoglycine + Thiocarboxy-[sulfur-carrier protein] <=> 2-[(2R,5Z)-2-Carboxy-4-methylthiazol-5(2H)-ylidene]ethyl phosphate. 1-Deoxy-D-xylulose 5-phosphate + Iminoglycine + Thiocarboxy-[sulfur-carrier protein] <=> 2-[(2R,5Z)-2-Carboxy-4-methylthiazol-5(2H)-ylidene]ethyl phosphate + Sulfur-carrier protein + 2 H2O (R10247, EC 2.8.1.10). Catalysed by thiazole synthase: thiG (ECIAI39_4380).
5) 2-[(2R,5Z)-2-Carboxy-4-methylthiazol-5(2H)-ylidene]ethyl phosphate <=> 2-(2-Carboxy-4-methylthiazol-5-yl)ethyl phosphate. Reaction R09977. No gene is listed for this step.
6) New starting compound: Aminoimidazole ribotide <=> 4-Amino-2-methyl-5-(phosphooxymethyl)pyrimidine. Aminoimidazole ribotide + S-Adenosyl-L-methionine <=> 4-Amino-2-methyl-5-(phosphooxymethyl)pyrimidine + 5'-Deoxyadenosine + L-Methionine + Formate + CO (R03472, EC 4.1.99.17). Catalysed by phosphomethylpyrimidine synthase: thiC (ECIAI39_4384).
7) 4-Amino-2-methyl-5-(phosphooxymethyl)pyrimidine <=> 4-Amino-5-hydroxymethyl-2-methylpyrimidine diphosphate. ATP + 4-Amino-2-methyl-5-(phosphooxymethyl)pyrimidine <=> ADP + 4-Amino-5-hydroxymethyl-2-methylpyrimidine diphosphate (R04509, EC 2.7.4.7). Catalysed by hydroxymethylpyrimidine/phosphomethylpyrimidine kinase: thiD (ECIAI39_0914).
8) 4-Amino-5-hydroxymethyl-2-methylpyrimidine diphosphate + 2-(2-Carboxy-4-methylthiazol-5-yl)ethyl phosphate <=> Thiamin monophosphate. 4-Amino-5-hydroxymethyl-2-methylpyrimidine diphosphate + 2-(2-Carboxy-4-methylthiazol-5-yl)ethyl phosphate <=> Thiamin monophosphate + Diphosphate + CO2 (R10712, EC 2.5.1.3). Catalysed by thiamine-phosphate pyrophosphorylase: thiE (ECIAI39_4383).
9) Thiamin monophosphate <=> Thiamin diphosphate. ATP + Thiamin monophosphate <=> ADP + Thiamin diphosphate (R00617, EC 2.7.4.16). Catalysed by thiamine-monophosphate kinase: thiL (ECIAI39_0259).

[Deoxyribonucleotide biosynthesis, ADP/GDP/CDP/UDP => dATP/dGTP/dCTP/dUTP (module M00053, complete in this genome)]
1) ADP <=> dADP. dADP + Thioredoxin disulfide + H2O <=> Thioredoxin + ADP (R02017, EC 1.17.4.1). Catalysed by ribonucleoside-diphosphate reductase alpha chain: nrdA (ECIAI39_2376), nrdE (ECIAI39_2865); ribonucleoside-diphosphate reductase beta chain: nrdB (ECIAI39_2377), nrdF (ECIAI39_2866).
2) dADP <=> dATP. ATP + dADP <=> ADP + dATP (R01137, EC 2.7.4.6). Catalysed by nucleoside-diphosphate kinase: ndk (ECIAI39_2719).
3) New starting compound: GDP <=> dGDP. dGDP + Thioredoxin disulfide + H2O <=> GDP + Thioredoxin (R02019, EC 1.17.4.1). Catalysed by ribonucleoside-diphosphate reductase alpha chain: nrdA, nrdE; ribonucleoside-diphosphate reductase beta chain: nrdB, nrdF.
4) dGDP <=> dGTP. ATP + dGDP <=> ADP + dGTP (R01857, EC 2.7.4.6). Catalysed by nucleoside-diphosphate kinase: ndk.
5) New starting compound: CDP <=> dCDP. dCDP + Thioredoxin disulfide + H2O <=> Thioredoxin + CDP (R02024, EC 1.17.4.1). Catalysed by ribonucleoside-diphosphate reductase alpha chain: nrdA, nrdE; ribonucleoside-diphosphate reductase beta chain: nrdB, nrdF.
6) dCDP <=> dCTP. ATP + dCDP <=> ADP + dCTP (R02326, EC 2.7.4.6). Catalysed by nucleoside-diphosphate kinase: ndk.
7) New starting compound: UDP <=> dUDP. dUDP + Thioredoxin disulfide + H2O <=> Thioredoxin + UDP (R02018, EC 1.17.4.1). Catalysed by ribonucleoside-diphosphate reductase alpha chain: nrdA, nrdE; ribonucleoside-diphosphate reductase beta chain: nrdB, nrdF.
8) dUDP <=> dUTP. ATP + dUDP <=> ADP + dUTP (R02331, EC 2.7.4.6). Catalysed by nucleoside-diphosphate kinase: ndk.

[Gluconeogenesis, oxaloacetate => fructose-6P (module M00003, complete in this genome)]
1) Oxaloacetate <=> Phosphoenolpyruvate. ATP + Oxaloacetate <=> ADP + Phosphoenolpyruvate + CO2 (R00341, EC 4.1.1.49). Catalysed by phosphoenolpyruvate carboxykinase (ATP): pck (ECIAI39_3881).
2) Phosphoenolpyruvate <=> 2-Phospho-D-glycerate. Reaction R00658 (eno), as in step 9 of module M00001.
3) 2-Phospho-D-glycerate <=> 3-Phospho-D-glycerate. Reaction R01518 (gpmA, gpmI, ytjC), as in step 8 of module M00001.
4) 3-Phospho-D-glycerate <=> 3-Phospho-D-glyceroyl phosphate. Reaction R01512 (pgk), as in step 7 of module M00001.
5) 3-Phospho-D-glyceroyl phosphate <=> D-Glyceraldehyde 3-phosphate. Reaction R01061 (gapA), as in step 6 of module M00001.
6) D-Glyceraldehyde 3-phosphate <=> Glycerone phosphate. Reaction R01015 (tpiA), as in step 5 of module M00001.
7) Glycerone phosphate + D-Glyceraldehyde 3-phosphate <=> D-Fructose 1,6-bisphosphate. Reaction R01068 (fbaA, ECIAI39_4180, ECIAI39_4181, fbaB), as in step 4 of module M00001.
8) D-Fructose 1,6-bisphosphate <=> D-Fructose 6-phosphate. D-Fructose 1,6-bisphosphate + H2O <=> D-Fructose 6-phosphate + Orthophosphate (R00762, EC 3.1.3.11). Catalysed by fructose-1,6-bisphosphatase II: glpX (ECIAI39_3071), yggF (ECIAI39_3349); fructose-1,6-bisphosphatase I: fbp (ECIAI39_4704).

[Trans-cinnamate degradation, trans-cinnamate => acetyl-CoA (module M00545, complete in this genome)]
1) trans-Cinnamate <=> cis-3-(3-Carboxyethenyl)-3,5-cyclohexadiene-1,2-diol. trans-Cinnamate + Oxygen + NADH + H+ <=> cis-3-(3-Carboxyethenyl)-3,5-cyclohexadiene-1,2-diol + NAD+ (R06783, EC 1.14.12.19). Catalysed by 3-phenylpropionate/trans-cinnamate dioxygenase ferredoxin reductase component: hcaD (ECIAI39_2743); 3-phenylpropionate/trans-cinnamate dioxygenase subunit alpha: hcaE (ECIAI39_2739); 3-phenylpropionate/trans-cinnamate dioxygenase subunit beta: hcaF (ECIAI39_2740); 3-phenylpropionate/trans-cinnamate dioxygenase ferredoxin component: hcaC (ECIAI39_2741).
2) cis-3-(3-Carboxyethenyl)-3,5-cyclohexadiene-1,2-diol <=> trans-2,3-Dihydroxycinnamate. cis-3-(3-Carboxyethenyl)-3,5-cyclohexadiene-1,2-diol + NAD+ <=> trans-2,3-Dihydroxycinnamate + NADH + H+ (R06785, EC 1.3.1.87). Catalysed by 2,3-dihydroxy-2,3-dihydrophenylpropionate dehydrogenase: hcaB (ECIAI39_2742).
3) From the substrate of step 1: trans-Cinnamate <=> trans-3-Hydroxycinnamate. Reaction R06781. No gene is listed for this step.
4) trans-3-Hydroxycinnamate <=> trans-2,3-Dihydroxycinnamate. trans-3-Hydroxycinnamate + Oxygen + NADH + H+ <=> trans-2,3-Dihydroxycinnamate + H2O + NAD+ (R06787, EC 1.14.13.127). Catalysed by 3-(3-hydroxy-phenyl)propionate hydroxylase: mhpA (ECIAI39_0331).
5) trans-2,3-Dihydroxycinnamate <=> 2-Hydroxy-6-ketononatrienedioate. trans-2,3-Dihydroxycinnamate + Oxygen <=> 2-Hydroxy-6-ketononatrienedioate (R06788, EC 1.13.11.16). Catalysed by 2,3-dihydroxyphenylpropionate 1,2-dioxygenase: mhpB (ECIAI39_0330).
6) 2-Hydroxy-6-ketononatrienedioate <=> 2-Hydroxy-2,4-pentadienoate. 2-Hydroxy-6-ketononatrienedioate + H2O <=> 2-Hydroxy-2,4-pentadienoate + Fumarate (R06789, EC 3.7.1.14). Catalysed by 2-hydroxy-6-oxonona-2,4-dienedioate hydrolase: mhpC (ECIAI39_0329).
7) 2-Hydroxy-2,4-pentadienoate <=> 4-Hydroxy-2-oxopentanoate. 2-Hydroxy-2,4-pentadienoate + H2O <=> 4-Hydroxy-2-oxopentanoate (R02601, EC 4.2.1.80). Catalysed by 2-keto-4-pentenoate hydratase: mhpD (ECIAI39_0328).
8) 4-Hydroxy-2-oxopentanoate <=> Acetaldehyde. Acetaldehyde + Pyruvate <=> 4-Hydroxy-2-oxopentanoate (R00750, EC 4.1.3.39). Catalysed by 4-hydroxy 2-oxovalerate aldolase: mhpE (ECIAI39_0326).
9) Acetaldehyde <=> Acetyl-CoA. Acetaldehyde + CoA + NAD+ <=> Acetyl-CoA + NADH + H+ (R00228, EC 1.2.1.10). Catalysed by aldehyde dehydrogenase: eutE (ECIAI39_2592); acetaldehyde dehydrogenase / alcohol dehydrogenase: adhE (ECIAI39_1575); acetaldehyde dehydrogenase: mhpF (ECIAI39_0327).

[Siroheme biosynthesis, glutamyl-tRNA => siroheme (module M00846, complete in this genome)]
1) L-Glutamyl-tRNA(Glu) <=> (S)-4-Amino-5-oxopentanoate. Reaction R04109 (hemA), as in step 2 of module M00121.
2) (S)-4-Amino-5-oxopentanoate <=> 5-Aminolevulinate. Reaction R02272 (hemL), as in step 3 of module M00121.
3) 5-Aminolevulinate <=> Porphobilinogen. Reaction R00036 (hemB), as in step 4 of module M00121.
4) Porphobilinogen <=> Hydroxymethylbilane. Reaction R00084 (hemC), as in step 5 of module M00121.
5) Hydroxymethylbilane <=> Uroporphyrinogen III. Reaction R03165 (hemD), as in step 6 of module M00121.
6) Uroporphyrinogen III <=> Precorrin 2. 2 S-Adenosyl-L-methionine + Uroporphyrinogen III <=> 2 S-Adenosyl-L-homocysteine + Precorrin 2 (R03194, EC 2.1.1.107). Catalysed by uroporphyrin-III C-methyltransferase / precorrin-2 dehydrogenase / sirohydrochlorin ferrochelatase: cysG (ECIAI39_3852); uroporphyrin-III C-methyltransferase: hemX (ECIAI39_2987).
7) Precorrin 2 <=> Sirohydrochlorin. Precorrin 2 + NAD+ <=> Sirohydrochlorin + NADH + H+ (R03947, EC 1.3.1.76). Catalysed by uroporphyrin-III C-methyltransferase / precorrin-2 dehydrogenase / sirohydrochlorin ferrochelatase: cysG.
8) Sirohydrochlorin <=> Siroheme. Siroheme + 2 H+ <=> Fe2+ + Sirohydrochlorin (R02864, EC 4.99.1.4). Catalysed by uroporphyrin-III C-methyltransferase / precorrin-2 dehydrogenase / sirohydrochlorin ferrochelatase: cysG.

[Ubiquinone biosynthesis, O2-independent, prokaryotes, chorismate (+ polyprenyl-PP) => ubiquinol (module M00989, complete in this genome)]
1) Chorismate <=> 4-Hydroxybenzoate. Reaction R01302 (ubiC), as in step 1 of module M00117.
2) 4-Hydroxybenzoate + all-trans-Polyprenyl diphosphate <=> 4-Hydroxy-3-polyprenylbenzoate. Reaction R05000 (ubiA), as in step 2 of module M00117.
3) 4-Hydroxy-3-polyprenylbenzoate <=> 2-Polyprenylphenol. Reaction R04985 (ubiD, ubiX, ECIAI39_2927), as in step 3 of module M00117.
4) 2-Polyprenylphenol <=> 2-Polyprenyl-6-hydroxyphenol. 2-Polyprenylphenol + Prephenate + Acceptor <=> 2-Polyprenyl-6-hydroxyphenol + Phenylpyruvate + CO2 + Reduced acceptor (R13439, EC 1.97.1.15). Catalysed by 2-(all-trans-polyprenyl)phenol 6-hydroxylase (prephenate) UbiU: yhbU (ECIAI39_3655); 2-(all-trans-polyprenyl)phenol 6-hydroxylase (prephenate) UbiV: yhbV (ECIAI39_3656).
5) 2-Polyprenyl-6-hydroxyphenol <=> 2-Polyprenyl-6-methoxyphenol. Reaction R08769 (ubiG), as in step 5 of module M00117.
6) 2-Polyprenyl-6-methoxyphenol <=> 2-Methoxy-6-all-trans-polyprenyl-1,4-benzoquinol. 2-Polyprenyl-6-methoxyphenol + Prephenate + Acceptor <=> 2-Methoxy-6-all-trans-polyprenyl-1,4-benzoquinol + Phenylpyruvate + CO2 + Reduced acceptor (R13440, EC 1.97.1.15). Catalysed by 2-(all-trans-polyprenyl)phenol 6-hydroxylase (prephenate) UbiU: yhbU; 2-(all-trans-polyprenyl)phenol 6-hydroxylase (prephenate) UbiV: yhbV.
7) 2-Methoxy-6-all-trans-polyprenyl-1,4-benzoquinol <=> 5-Methoxy-2-methyl-3-(all-trans-polyprenyl)benzene-1,4-diol. Reaction R09737 (ubiE), as in step 7 of module M00117.
8) 5-Methoxy-2-methyl-3-(all-trans-polyprenyl)benzene-1,4-diol <=> 3-Demethylubiquinol. 5-Methoxy-2-methyl-3-(all-trans-polyprenyl)benzene-1,4-diol + Prephenate + Acceptor <=> 3-Demethylubiquinol + Phenylpyruvate + CO2 + Reduced acceptor (R13441, EC 1.97.1.15). Catalysed by 2-(all-trans-polyprenyl)phenol 6-hydroxylase (prephenate) UbiU: yhbU; 2-(all-trans-polyprenyl)phenol 6-hydroxylase (prephenate) UbiV: yhbV.
9) 3-Demethylubiquinol <=> Ubiquinol. Reaction R12657 (ubiG), as in step 9 of module M00117.

[PreQ1 biosynthesis, GTP => 7-Aminomethyl-7-deazaguanine (module M00988, complete in this genome)]
1) GTP <=> Formamidopyrimidine nucleoside triphosphate. Reaction R00428 (folE), as in step 1 of module M00126.
2) Formamidopyrimidine nucleoside triphosphate <=> 2,5-Diaminopyrimidine nucleoside triphosphate. Reaction R05046 (folE), as in step 2 of module M00126.
3) 2,5-Diaminopyrimidine nucleoside triphosphate <=> 2,5-Diamino-6-(5'-triphosphoryl-3',4'-trihydroxy-2'-oxopentyl)-amino-4-oxopyrimidine. Reaction R05048 (folE), as in step 3 of module M00126.
4) 2,5-Diamino-6-(5'-triphosphoryl-3',4'-trihydroxy-2'-oxopentyl)-amino-4-oxopyrimidine <=> 7,8-Dihydroneopterin 3'-triphosphate. Reaction R04639 (folE), as in step 4 of module M00126.
5) 7,8-Dihydroneopterin 3'-triphosphate <=> 6-Carboxy-5,6,7,8-tetrahydropterin. 7,8-Dihydroneopterin 3'-triphosphate + H2O <=> 6-Carboxy-5,6,7,8-tetrahydropterin + Acetaldehyde + Triphosphate (R09959, EC 4.1.2.50). Catalysed by 6-pyruvoyltetrahydropterin/6-carboxytetrahydropterin synthase: ygcM (ECIAI39_2947).
6) 6-Carboxy-5,6,7,8-tetrahydropterin <=> 7-Carboxy-7-carbaguanine. 6-Carboxy-5,6,7,8-tetrahydropterin <=> 7-Carboxy-7-carbaguanine + Ammonia (R10002, EC 4.3.99.3). Catalysed by 7-carboxy-7-deazaguanine synthase: ygcF (ECIAI39_2968).
7) 7-Carboxy-7-carbaguanine <=> 7-Cyano-7-carbaguanine. 2 ATP + Ammonia + 7-Carboxy-7-carbaguanine <=> 2 AMP + 2 Diphosphate + 7-Cyano-7-carbaguanine (R09978, EC 6.3.4.20). Catalysed by 7-cyano-7-deazaguanine synthase: queC (ECIAI39_0229).
8) 7-Cyano-7-carbaguanine <=> 7-Aminomethyl-7-carbaguanine. 7-Aminomethyl-7-carbaguanine + 2 NADP+ <=> 7-Cyano-7-carbaguanine + 2 NADPH + 2 H+ (R07605, EC 1.7.1.13). Catalysed by 7-cyano-7-deazaguanine reductase: queF (ECIAI39_3216).

[Methylcitrate cycle (module M00982, complete in this genome)]
1) Oxaloacetate + Propanoyl-CoA <=> 2-Methylcitrate. 2-Methylcitrate + CoA <=> Propanoyl-CoA + Oxaloacetate + H2O (R00931, EC 2.3.3.5). Catalysed by 2-methylcitrate synthase: prpC.
2) 2-Methylcitrate <=> 2-Methyl-trans-aconitate. Reaction R11263. No gene is listed for this step.
3) 2-Methyl-trans-aconitate <=> (Z)-But-2-ene-1,2,3-tricarboxylate. Reaction R11264. No gene is listed for this step.
Alternative to steps 2-3: 2-Methylcitrate <=> (Z)-But-2-ene-1,2,3-tricarboxylate. 2-Methylcitrate <=> (Z)-But-2-ene-1,2,3-tricarboxylate + H2O (R04424, EC 4.2.1.79). Catalysed by 2-methylcitrate dehydratase: prpD (ECIAI39_0346).
4) (Z)-But-2-ene-1,2,3-tricarboxylate <=> (2S,3R)-3-Hydroxybutane-1,2,3-tricarboxylate. (2S,3R)-3-Hydroxybutane-1,2,3-tricarboxylate <=> (Z)-But-2-ene-1,2,3-tricarboxylate + H2O (R04425, EC 4.2.1.99). Catalysed by aconitate hydratase 2 / 2-methylisocitrate dehydratase: acnB; aconitate hydratase A / 2-methylisocitrate dehydratase: acnA.
5) (2S,3R)-3-Hydroxybutane-1,2,3-tricarboxylate <=> Succinate. (2S,3R)-3-Hydroxybutane-1,2,3-tricarboxylate <=> Pyruvate + Succinate (R00409, EC 4.1.3.30). Catalysed by isocitrate/methylisocitrate lyase: aceA (ECIAI39_4401); methylisocitrate lyase: prpB (ECIAI39_0348).
6) Succinate <=> Fumarate. Reaction R02164 (sdhA, sdhB, sdhC, sdhD, frdA, frdB, frdC, frdD), as in step 8 of module M00009.
7) Fumarate <=> (S)-Malate. Reaction R01082 (ydhZ, ECIAI39_0697, fumA, fumB, fumC, yggD), as in step 9 of module M00009.
8) (S)-Malate <=> Oxaloacetate. Reaction R00342 (mdh), as in step 10 of module M00009. Alternatively: Reaction R00361 (mqo), as in step 10 of module M00009.

[Shikimate pathway, phosphoenolpyruvate + erythrose-4P => chorismate (module M00022, complete in this genome)]
1) Phosphoenolpyruvate + D-Erythrose 4-phosphate <=> 2-Dehydro-3-deoxy-D-arabino-heptonate 7-phosphate. Phosphoenolpyruvate + D-Erythrose 4-phosphate + H2O <=> 2-Dehydro-3-deoxy-D-arabino-heptonate 7-phosphate + Orthophosphate (R01826, EC 2.5.1.54). Catalysed by 3-deoxy-7-phosphoheptulonate synthase: aroG (ECIAI39_0722), aroH (ECIAI39_1349), aroF (ECIAI39_2805).
2) 2-Dehydro-3-deoxy-D-arabino-heptonate 7-phosphate <=> 3-Dehydroquinate. 2-Dehydro-3-deoxy-D-arabino-heptonate 7-phosphate <=> 3-Dehydroquinate + Orthophosphate (R03083, EC 4.2.3.4). Catalysed by 3-dehydroquinate synthase: aroB (ECIAI39_3867).
3) 3-Dehydroquinate <=> 3-Dehydroshikimate. 3-Dehydroquinate <=> 3-Dehydroshikimate + H2O (R03084, EC 4.2.1.10). Catalysed by 3-dehydroquinate dehydratase I: aroD (ECIAI39_1365).
4) 3-Dehydroshikimate <=> Shikimate. Shikimate + NADP+ <=> 3-Dehydroshikimate + NADPH + H+ (R02413, EC 1.1.1.25, 1.1.1.282). Catalysed by shikimate dehydrogenase: aroE (ECIAI39_3775), ECIAI39_4411; quinate/shikimate dehydrogenase: ydiB (ECIAI39_1366).
5) Shikimate <=> Shikimate 3-phosphate. ATP + Shikimate <=> ADP + Shikimate 3-phosphate (R02412, EC 2.7.1.71). Catalysed by shikimate kinase: aroL (ECIAI39_0293), aroK (ECIAI39_3868).
6) Shikimate 3-phosphate <=> 5-O-(1-Carboxyvinyl)-3-phosphoshikimate. Phosphoenolpyruvate + Shikimate 3-phosphate <=> Orthophosphate + 5-O-(1-Carboxyvinyl)-3-phosphoshikimate (R03460, EC 2.5.1.19). Catalysed by 3-phosphoshikimate 1-carboxyvinyltransferase: aroA (ECIAI39_2240).
7) 5-O-(1-Carboxyvinyl)-3-phosphoshikimate <=> Chorismate. 5-O-(1-Carboxyvinyl)-3-phosphoshikimate <=> Chorismate + Orthophosphate (R01714, EC 4.2.3.5). Catalysed by chorismate synthase: aroC (ECIAI39_2478).

[Pyridoxal phosphate biosynthesis, erythrose-4P => pyridoxal-P (module M00124, complete in this genome)]
1) D-Erythrose 4-phosphate <=> 4-Phospho-D-erythronate. D-Erythrose 4-phosphate + NAD+ + H2O <=> 4-Phospho-D-erythronate + NADH + H+ (R01825, EC 1.2.1.72). Catalysed by D-erythrose 4-phosphate dehydrogenase: epd (ECIAI39_3341).
2) 4-Phospho-D-erythronate <=> 2-Oxo-3-hydroxy-4-phosphobutanoate. 4-Phospho-D-erythronate + NAD+ <=> 2-Oxo-3-hydroxy-4-phosphobutanoate + NADH + H+ (R04210, EC 1.1.1.290). Catalysed by erythronate-4-phosphate dehydrogenase: pdxB (ECIAI39_2469).
3) 2-Oxo-3-hydroxy-4-phosphobutanoate <=> O-Phospho-4-hydroxy-L-threonine. O-Phospho-4-hydroxy-L-threonine + 2-Oxoglutarate <=> 2-Oxo-3-hydroxy-4-phosphobutanoate + L-Glutamate (R05085, EC 2.6.1.52). Catalysed by phosphoserine aminotransferase: serC (ECIAI39_2241).
4) O-Phospho-4-hydroxy-L-threonine <=> 2-Amino-3-oxo-4-phosphonooxybutyrate. O-Phospho-4-hydroxy-L-threonine + NAD+ <=> 2-Amino-3-oxo-4-phosphonooxybutyrate + NADH + H+ (R05681, EC 1.1.1.262). Catalysed by 4-hydroxythreonine-4-phosphate dehydrogenase: pdxA (ECIAI39_0055).
5) 2-Amino-3-oxo-4-phosphonooxybutyrate <=> 3-Amino-2-oxopropyl phosphate. 2-Amino-3-oxo-4-phosphonooxybutyrate <=> 3-Amino-2-oxopropyl phosphate + CO2 (R07406, EC 1.1.1.262). Catalysed by 4-hydroxythreonine-4-phosphate dehydrogenase: pdxA.
6) 3-Amino-2-oxopropyl phosphate <=> Pyridoxine phosphate. 3-Amino-2-oxopropyl phosphate + 1-Deoxy-D-xylulose 5-phosphate <=> Pyridoxine phosphate + Orthophosphate + 2 H2O (R05838, EC 2.6.99.2). Catalysed by pyridoxine 5-phosphate synthase: pdxJ (ECIAI39_2769).
7) Pyridoxine phosphate <=> Pyridoxal phosphate. Pyridoxine phosphate + Oxygen <=> Hydrogen peroxide + Pyridoxal phosphate (R00278, EC 1.4.3.5). Catalysed by pyridoxamine 5'-phosphate oxidase: pdxH (ECIAI39_1417).

[UDP-MurNAc biosynthesis, Fru-6P => UDP-MurNAc (module M00995, complete in this genome)]
1) D-Fructose 6-phosphate <=> D-Glucosamine 6-phosphate. L-Glutamine + D-Fructose 6-phosphate <=> L-Glutamate + D-Glucosamine 6-phosphate (R00768, EC 2.6.1.16). Catalysed by glutamine---fructose-6-phosphate transaminase (isomerizing): glmS (ECIAI39_4333).
2) D-Glucosamine 6-phosphate <=> alpha-D-Glucosamine 1-phosphate. alpha-D-Glucosamine 1-phosphate <=> D-Glucosamine 6-phosphate (R02060, EC 5.4.2.10). Catalysed by phosphoglucosamine mutase: glmM (ECIAI39_3671).
3) alpha-D-Glucosamine 1-phosphate <=> N-Acetyl-alpha-D-glucosamine 1-phosphate. Acetyl-CoA + alpha-D-Glucosamine 1-phosphate <=> CoA + N-Acetyl-alpha-D-glucosamine 1-phosphate (R05332, EC 2.3.1.157). Catalysed by bifunctional UDP-N-acetylglucosamine pyrophosphorylase / glucosamine-1-phosphate N-acetyltransferase: glmU (ECIAI39_4334).
4) N-Acetyl-alpha-D-glucosamine 1-phosphate <=> UDP-N-acetyl-alpha-D-glucosamine. UTP + N-Acetyl-alpha-D-glucosamine 1-phosphate <=> Diphosphate + UDP-N-acetyl-alpha-D-glucosamine (R00416, EC 2.7.7.23). Catalysed by bifunctional UDP-N-acetylglucosamine pyrophosphorylase / glucosamine-1-phosphate N-acetyltransferase: glmU.
5) UDP-N-acetyl-alpha-D-glucosamine <=> UDP-N-acetyl-3-(1-carboxyvinyl)-D-glucosamine. Phosphoenolpyruvate + UDP-N-acetyl-alpha-D-glucosamine <=> UDP-N-acetyl-3-(1-carboxyvinyl)-D-glucosamine + Orthophosphate (R00660, EC 2.5.1.7). Catalysed by UDP-N-acetylglucosamine 1-carboxyvinyltransferase: murA (ECIAI39_3684).
6) UDP-N-acetyl-3-(1-carboxyvinyl)-D-glucosamine <=> UDP-N-acetylmuramate. UDP-N-acetylmuramate + NAD+ <=> UDP-N-acetyl-3-(1-carboxyvinyl)-D-glucosamine + NADH + H+ (R03191, EC 1.3.1.98). Catalysed by UDP-N-acetylmuramate dehydrogenase: murB (ECIAI39_4361). Alternatively: UDP-N-acetylmuramate + NADP+ <=> UDP-N-acetyl-3-(1-carboxyvinyl)-D-glucosamine + NADPH + H+ (R03192, EC 1.3.1.98). Catalysed by UDP-N-acetylmuramate dehydrogenase: murB.

[Tryptophan biosynthesis, chorismate => tryptophan (module M00023, complete in this genome)]
1) Chorismate <=> Anthranilate. Chorismate + Ammonia <=> Anthranilate + Pyruvate + H2O (R00985, EC 4.1.3.27). Catalysed by anthranilate synthase component I: trpE (ECIAI39_1601); anthranilate synthase/phosphoribosyltransferase: trpD (ECIAI39_1600). Alternatively: Chorismate + L-Glutamine <=> Anthranilate + Pyruvate + L-Glutamate (R00986, EC 4.1.3.27). Catalysed by anthranilate synthase component I: trpE; anthranilate synthase/phosphoribosyltransferase: trpD.
2) Anthranilate <=> N-(5-Phospho-D-ribosyl)anthranilate. N-(5-Phospho-D-ribosyl)anthranilate + Diphosphate <=> Anthranilate + 5-Phospho-alpha-D-ribose 1-diphosphate (R01073, EC 2.4.2.18). Catalysed by anthranilate synthase/phosphoribosyltransferase: trpD.
3) N-(5-Phospho-D-ribosyl)anthranilate <=> 1-(2-Carboxyphenylamino)-1-deoxy-D-ribulose 5-phosphate (R03509, EC 5.3.1.24). Catalysed by indole-3-glycerol phosphate synthase / phosphoribosylanthranilate isomerase: trpC (ECIAI39_1599).
4) 1-(2-Carboxyphenylamino)-1-deoxy-D-ribulose 5-phosphate <=> Indoleglycerol phosphate. 1-(2-Carboxyphenylamino)-1-deoxy-D-ribulose 5-phosphate <=> Indoleglycerol phosphate + CO2 + H2O (R03508, EC 4.1.1.48). Catalysed by indole-3-glycerol phosphate synthase / phosphoribosylanthranilate isomerase: trpC.
5) Indoleglycerol phosphate <=> L-Tryptophan. L-Serine + Indoleglycerol phosphate <=> L-Tryptophan + D-Glyceraldehyde 3-phosphate + H2O (R02722, EC 4.2.1.20). Catalysed by tryptophan synthase alpha chain: trpA (ECIAI39_1597); tryptophan synthase beta chain: trpB (ECIAI39_1598).

[De novo pyrimidine biosynthesis, glutamine (+ PRPP) => UMP (module M00051, complete in this genome)]
1) L-Glutamine <=> Carbamoyl phosphate. 2 ATP + L-Glutamine + HCO3- + H2O <=> 2 ADP + Orthophosphate + L-Glutamate + Carbamoyl phosphate (R00575, EC 6.3.5.5). Catalysed by carbamoyl-phosphate synthase large subunit: carB (ECIAI39_0034); carbamoyl-phosphate synthase small subunit: carA (ECIAI39_0033).
2) Carbamoyl phosphate <=> N-Carbamoyl-L-aspartate. Carbamoyl phosphate + L-Aspartate <=> Orthophosphate + N-Carbamoyl-L-aspartate (R01397, EC 2.1.3.2). Catalysed by aspartate carbamoyltransferase catalytic subunit: pyrB (ECIAI39_4720); aspartate carbamoyltransferase regulatory subunit: pyrI (ECIAI39_4719).
3) N-Carbamoyl-L-aspartate <=> (S)-Dihydroorotate. (S)-Dihydroorotate + H2O <=> N-Carbamoyl-L-aspartate (R01993, EC 3.5.2.3). Catalysed by dihydroorotase: pyrC (ECIAI39_2101).
